Glyoxylate and dicarboxylate metabolism in an organism or community that the file does not name
Subsystem of S40_minglc_871_04-11-2021 (andreas-wagner-uzh/community-assembly-2022), a genome-scale metabolic model of an organism or community that the file does not name. It holds 5 reactions.
The model file names no subsystems; reactions are grouped by the subsystem or pathway that their identifiers have in BiGG, VMH, KEGG or MetaCyc, so a group may be only a fragment of its pathway.

1. rxn00682
   glx + Propionyl-CoA → L-erythro-3-Methylmalyl-CoA  (cytosol)

2. glycine synthase
   NADH + CO2 + NH3 + H+ + 5-10-Methylenetetrahydrofolate → NAD + Glycine + Tetrahydrofolate  (cytosol)

3. meso-Tartaric acid:NAD+ oxidoreductase
   NAD + meso-Tartrate ⇌ NADH + H+ + Oxaloglycolate  (cytosol)

4. rxn02243
   Dihydroxyfumarate ⇌ Oxaloglycolate  (cytosol)

5. tartrate dehydrogenase
   NAD + tartr-L ⇌ NADH + H+ + Oxaloglycolate  (cytosol)